tetracenomycin C biosynthesis in an organism or community that the file does not name
Subsystem of Oscillatoria-nigro-viridis (paromita98/RECONSTRUCTION-OF-GENOME-SCALE-METABOLIC-MODEL), a genome-scale metabolic model of an organism or community that the file does not name. It holds 3 reactions and 1 gene.

1. malonyl-CoA carboxy-lyase (acetyl-CoA-forming), EC 4.1.1.9
   H+ + Malonyl-CoA => CO2 + Acetyl-CoA  (cytosol)
   Genes: NC_019729_1_2585666_2584452

2. Methylmalonyl-CoA carboxy-lyase, EC 4.1.1.9
   Methylmalonyl-CoA => CO2 + Propionyl-CoA  (cytosol)
   Genes: NC_019729_1_2585666_2584452

3. methylmalonyl-CoA carboxy-lyase, EC 4.1.1.9
   H+ + L-methylmalonyl-CoA => CO2 + Propionyl-CoA  (cytosol)
   Genes: NC_019729_1_2585666_2584452